Carbon fixation in photosynthetic organisms - Brachybacterium sp. GU-2
KEGG pathway brac00710
Organism: Brachybacterium sp. GU-2 (Prokaryotes > Bacteria > Actinomycetota > Brachybacterium)
Projected from a reference pathway through KEGG orthologs, so not all of it need apply to this organism.
Class: Metabolism > Energy metabolism

## Reductive pentose phosphate cycle (Calvin cycle) (module M00165, partly present)
1. CO2 + D-Ribulose 1,5-bisphosphate => 3-Phospho-D-glycerate. Reaction R00024. No gene is listed for this step.
2. 3-Phospho-D-glycerate => 3-Phospho-D-glyceroyl phosphate. ATP + 3-Phospho-D-glycerate <=> ADP + 3-Phospho-D-glyceroyl phosphate (R01512, EC 2.7.2.3). Catalysed by phosphoglycerate kinase: RBL05_05860.
3. 3-Phospho-D-glyceroyl phosphate => D-Glyceraldehyde 3-phosphate. D-Glyceraldehyde 3-phosphate + Orthophosphate + NAD+ <=> 3-Phospho-D-glyceroyl phosphate + NADH + H+ (R01061, EC 1.2.1.12). Catalysed by glyceraldehyde 3-phosphate dehydrogenase (phosphorylating): gap (RBL05_05855).
4. D-Glyceraldehyde 3-phosphate <=> Glycerone phosphate (R01015, EC 5.3.1.1). Catalysed by triosephosphate isomerase (TIM): tpiA (RBL05_05865).
5. D-Glyceraldehyde 3-phosphate + Glycerone phosphate => D-Fructose 1,6-bisphosphate. D-Fructose 1,6-bisphosphate <=> Glycerone phosphate + D-Glyceraldehyde 3-phosphate (R01068, EC 4.1.2.13). Catalysed by fructose-bisphosphate aldolase, class II: fbaA (RBL05_12035).
6. D-Fructose 1,6-bisphosphate => D-Fructose 6-phosphate. D-Fructose 1,6-bisphosphate + H2O <=> D-Fructose 6-phosphate + Orthophosphate (R00762, EC 3.1.3.11). Catalysed by fructose-1,6-bisphosphatase II: glpX (RBL05_15610).
7. D-Fructose 6-phosphate + D-Glyceraldehyde 3-phosphate <=> D-Erythrose 4-phosphate + D-Xylulose 5-phosphate (R01067, EC 2.2.1.1). Catalysed by transketolase: tkt (RBL05_05890), RBL05_07405.
8. D-Erythrose 4-phosphate + Glycerone phosphate => Sedoheptulose 1,7-bisphosphate. Sedoheptulose 1,7-bisphosphate <=> Glycerone phosphate + D-Erythrose 4-phosphate (R01829, EC 4.1.2.13). Catalysed by fructose-bisphosphate aldolase, class II: fbaA.
9. From the product of step 7: D-Erythrose 4-phosphate + D-Fructose 6-phosphate => Sedoheptulose 7-phosphate + D-Glyceraldehyde 3-phosphate. Sedoheptulose 7-phosphate + D-Glyceraldehyde 3-phosphate <=> D-Erythrose 4-phosphate + D-Fructose 6-phosphate (R08575, EC 2.2.1.2). Catalysed by transaldolase: tal (RBL05_05885).
10. From the product of step 8: Sedoheptulose 1,7-bisphosphate => Sedoheptulose 7-phosphate. Reaction R01845. No gene is listed for this step.
11. Sedoheptulose 7-phosphate + D-Glyceraldehyde 3-phosphate <=> D-Ribose 5-phosphate + D-Xylulose 5-phosphate (R01641, EC 2.2.1.1). Catalysed by transketolase: tkt, RBL05_07405.
12. D-Ribose 5-phosphate <=> D-Ribulose 5-phosphate (R01056, EC 5.3.1.6). Catalysed by ribose 5-phosphate isomerase B: RBL05_03380, RBL05_13585, RBL05_15040.
13. From the product of step 11: D-Xylulose 5-phosphate => D-Ribulose 5-phosphate. D-Ribulose 5-phosphate <=> D-Xylulose 5-phosphate (R01529, EC 5.1.3.1). Catalysed by ribulose-phosphate 3-epimerase: rpe (RBL05_06530).
14. D-Ribulose 5-phosphate => D-Ribulose 1,5-bisphosphate. Reaction R01523. No gene is listed for this step.

## Further reactions
Phosphoenolpyruvate => Oxaloacetate. Orthophosphate + Oxaloacetate <=> H2O + Phosphoenolpyruvate + CO2 (R00345, EC 4.1.1.31). Catalysed by phosphoenolpyruvate carboxylase: ppc (RBL05_01140).
